One subsystem of lactis_constrained (AndrasHartmann/OptPipe), a genome-scale metabolic model of Lactococcus cremoris subsp. cremoris MG1363: 4 reactions and 4 genes.

- dTTP + D Glucose 1 phosphate + H → dTDPglucose + Diphosphate in the cytoplasm. glucose 1 phosphate thymidylyltransferase, encoded by llmg_0206.
- dTDPglucose → dTDP 4 dehydro 6 deoxy D glucose + H2O in the cytoplasm. dTDPglucose 4 6 dehydratase (EC 4.2.1.46), encoded by llmg_0209.
- dTDP 4 dehydro 6 deoxy D glucose ⇌ dTDP 4 dehydro 6 deoxy L mannose in the cytoplasm. dTDP 4 dehydrorhamnose 3 5 epimerase (EC 5.1.3.13), encoded by llmg_0207.
- UDPgalactose → UDP D galacto 1 4 furanose in the cytoplasm. UDPgalactopyranose mutase (EC 5.4.99.9), encoded by llmg_0224.

Subsystem: Cell Envelope Biosynthesis